Pentose phosphate pathway in an organism or community that the file does not name
Subsystem of Model Exported from COBRA Toolbox (emilpaulitz/PCM), a genome-scale metabolic model of an organism or community that the file does not name. It holds 10 reactions and 4 genes.

1. 6-Phosphogluconolactonase, EC 3.1.1.31
   H2O, water + Glucono-delta-lactone-6-phosphate + 0.00244887 prot_G01228 -> H+, proton + 6-Phospho-D-gluconate  (chloroplast)
   Genes: ATBur_0_5G31220

2. ATP:D-fructose-6-phosphate 1-phosphotransferase, EC 2.7.1.11
   Adenosine 5-triphosphate + H+, proton + D-Fructose 6-phosphate + 0.226403 prot_G00442 -> Adenosine 5-diphosphate + Fructose 1,6-bisphosphate  (chloroplast)
   Genes: ATBur_0_2G22030

3. ATP:D-fructose-6-phosphate 1-phosphotransferase, EC 2.7.1.11
   Adenosine 5-triphosphate + H+, proton + D-Fructose 6-phosphate + 0.226306 prot_G01406 -> Adenosine 5-diphosphate + Fructose 1,6-bisphosphate  (chloroplast)
   Genes: ATBur_0_5G60320

4. D-Ribose 1,5-phosphomutase (reversible), EC 5.4.2.2
   2 H+, proton + D-Ribose 5-phosphate + 0.0474518 prot_Q9SCY0 -> alpha-D-Ribose 1-phosphate  (chloroplast)
   Genes: At5g51820

5. D-Ribose 1,5-phosphomutase, EC 5.4.2.2
   alpha-D-Ribose 1-phosphate + 0.0474518 prot_Q9SCY0 -> 2 H+, proton + D-Ribose 5-phosphate  (chloroplast)
   Genes: At5g51820

6. D-glyceraldehyde 3-phosphate:NADP+ oxidoreductase, EC 1.2.1.9, 1.2.1.90
   H2O, water + NADP+ + Glyceraldehyde 3-phosphate + 0.44804 prot_standard -> NADPH + 2 H+, proton + 3-Phosphoglycerate  (chloroplast)
   Note: Imported from aragem model, gpr from Uniprot

7. beta-D-glucose:NAD+ 1-oxoreductase, EC 1.1.1.47
   beta-D-Glucose + NAD+ + 0.44804 prot_standard -> NADH + H+, proton + D-Glucono-1,5-lactone  (chloroplast)
   Note: Evidence and GPR from Uniprot or BRENDA

8. D-glucono-1,5-lactone lactonohydrolase, EC 3.1.1.17
   H2O, water + D-Glucono-1,5-lactone + 0.44804 prot_standard -> D-Gluconic acid  (chloroplast)
   Note: Evidence and GPR from Uniprot or BRENDA

9. ATP:D-gluconate 6-phosphotransferase, EC 2.7.1.12
   Adenosine 5-triphosphate + D-Gluconic acid + 0.44804 prot_standard -> Adenosine 5-diphosphate + 2 H+, proton + 6-Phospho-D-gluconate  (chloroplast)
   Note: Evidence and GPR from Uniprot or BRENDA

10. beta-D-glucose:NADP+ 1-oxoreductase, EC 1.1.1.47
   NADP+ + beta-D-Glucose + 0.44804 prot_standard -> NADPH + H+, proton + D-Glucono-1,5-lactone  (chloroplast)
   Note: Evidence and GPR from Uniprot or BRENDA